GLN transport in Acinetobacter baumannii strain 470.2672
Subsystem of iCN718 strain model 470.2672, a genome-scale metabolic model of Acinetobacter baumannii strain 470.2672. It holds 3 reactions.

1. L-glutamine transport via diffusion (GLNt)
   L-Glutamine [extracellular space] -> L-Glutamine [cytosol]

2. L-glutamine transport via ABC system (GLNabc), EC 3.6.3.21
   ATP C10H12N5O13P3 [cytosol] + L-Glutamine [extracellular space] + H2O [cytosol] -> ADP C10H12N5O10P2 [cytosol] + L-Glutamine [cytosol] + H+ [cytosol] + Phosphate [cytosol]

3. L glutamine reversible transport via proton symport (GLNt2r)
   L-Glutamine [extracellular space] + H+ [extracellular space] -> L-Glutamine [cytosol] + H+ [cytosol]